ecModel_batch (SysBioChalmers/EnzymeConstrained_humanModels): Beta oxidation of unsaturated fatty acids (n-7) (mitochondrial)
Organism: Homo sapiens
36 reactions and 13 genes.

- (13Z)-eicosenoyl-CoA + FAD -> pmet_HMR_3240 in the mitochondria. (arm), encoded by ACADVL or ACADM or ACAD9.
- 6.825e-06 prot_P49748 [extracellular] + pmet_HMR_3240 [mitochondria] -> FADH2 [mitochondria] + trans,cis-2,13-eicosadienoyl-CoA [mitochondria]. (No1), encoded by ACADVL.
- H2O [mitochondria] + trans,cis-2,13-eicosadienoyl-CoA [mitochondria] + 4.9017e-08 prot_P30084 [extracellular] + 4.9017e-08 prot_P40939 [extracellular] + 4.9017e-08 prot_Q08426 [extracellular] -> 3(S)-hydroxy-13-cis-eicosenoyl-CoA [mitochondria]. (No1), encoded by HADHA and EHHADH and ECHS1.
- 3(S)-hydroxy-13-cis-eicosenoyl-CoA [mitochondria] + NAD+ [mitochondria] + 1.5288e-07 prot_P40939 [extracellular] + 1.5288e-07 prot_Q16836 [extracellular] + 1.5288e-07 prot_Q99714 [extracellular] -> 3-oxo-13-cis-eicosenoyl-CoA [mitochondria] + H+ [mitochondria] + NADH [mitochondria]. (No1), encoded by HSD17B10 and HADHA and HADH.
- 3-oxo-13-cis-eicosenoyl-CoA [mitochondria] + CoA [mitochondria] + 1.8769e-05 prot_P40939 [extracellular] + 1.8769e-05 prot_P42765 [extracellular] + 1.8769e-05 prot_P55084 [extracellular] -> acetyl-CoA [mitochondria] + cis-vaccenoyl-CoA [mitochondria]. (No1), encoded by HADHA and HADHB and ACAA2.
- cis-vaccenoyl-CoA + FAD -> pmet_HMR_3244 in the mitochondria. (arm), encoded by ACADVL or ACADM or ACAD9.
- 6.825e-06 prot_P49748 [extracellular] + pmet_HMR_3244 [mitochondria] -> FADH2 [mitochondria] + trans,cis-octadeca-2,11-dienoyl-CoA [mitochondria]. (No1), encoded by ACADVL.
- H2O [mitochondria] + trans,cis-octadeca-2,11-dienoyl-CoA [mitochondria] + 4.9017e-08 prot_P30084 [extracellular] + 4.9017e-08 prot_P40939 [extracellular] + 4.9017e-08 prot_Q08426 [extracellular] -> (S)-3-hydroxy-11-cis-octadecenoyl-CoA [mitochondria]. (No1), encoded by HADHA and EHHADH and ECHS1.
- (S)-3-hydroxy-11-cis-octadecenoyl-CoA [mitochondria] + NAD+ [mitochondria] + 1.5288e-07 prot_P40939 [extracellular] + 1.5288e-07 prot_Q16836 [extracellular] + 1.5288e-07 prot_Q99714 [extracellular] -> 3-oxo-11-cis-octadecenoyl-CoA [mitochondria] + H+ [mitochondria] + NADH [mitochondria]. (No1), encoded by HSD17B10 and HADHA and HADH.
- 3-oxo-11-cis-octadecenoyl-CoA [mitochondria] + CoA [mitochondria] + 1.8769e-05 prot_P40939 [extracellular] + 1.8769e-05 prot_P42765 [extracellular] + 1.8769e-05 prot_P55084 [extracellular] -> acetyl-CoA [mitochondria] + palmitoleoyl-CoA [mitochondria]. (No1), encoded by HADHA and HADHB and ACAA2.
- FAD + palmitoleoyl-CoA -> pmet_HMR_3250 in the mitochondria. (arm), encoded by ACADVL or ACADM or ACAD9.
- 6.825e-06 prot_P49748 [extracellular] + pmet_HMR_3250 [mitochondria] -> FADH2 [mitochondria] + trans,cis-hexadeca-2,9-dienoyl-CoA [mitochondria]. (No1), encoded by ACADVL.
- H2O [mitochondria] + trans,cis-hexadeca-2,9-dienoyl-CoA [mitochondria] + 4.9017e-08 prot_P30084 [extracellular] + 4.9017e-08 prot_P40939 [extracellular] + 4.9017e-08 prot_Q08426 [extracellular] -> (S)-3-hydroxypalmitoleoyl-CoA [mitochondria]. (No1), encoded by HADHA and EHHADH and ECHS1.
- (S)-3-hydroxypalmitoleoyl-CoA [mitochondria] + NAD+ [mitochondria] + 1.5288e-07 prot_P40939 [extracellular] + 1.5288e-07 prot_Q16836 [extracellular] + 1.5288e-07 prot_Q99714 [extracellular] -> 3-oxopalmitoleoyl-CoA [mitochondria] + H+ [mitochondria] + NADH [mitochondria]. (No1), encoded by HSD17B10 and HADHA and HADH.
- 3-oxopalmitoleoyl-CoA [mitochondria] + CoA [mitochondria] + 1.8769e-05 prot_P40939 [extracellular] + 1.8769e-05 prot_P42765 [extracellular] + 1.8769e-05 prot_P55084 [extracellular] -> (7Z)-tetradecenoyl-CoA [mitochondria] + acetyl-CoA [mitochondria]. (No1), encoded by HADHA and HADHB and ACAA2.
- (7Z)-tetradecenoyl-CoA + FAD -> pmet_HMR_3258 in the mitochondria. (arm), encoded by ACADVL or ACADM or ACAD9.
- 6.825e-06 prot_P49748 [extracellular] + pmet_HMR_3258 [mitochondria] -> FADH2 [mitochondria] + trans,cis-myristo-2,7-dienoyl-CoA [mitochondria]. (No1), encoded by ACADVL.
- H2O [mitochondria] + trans,cis-myristo-2,7-dienoyl-CoA [mitochondria] + 4.9017e-08 prot_P30084 [extracellular] + 4.9017e-08 prot_P40939 [extracellular] + 4.9017e-08 prot_Q08426 [extracellular] -> cis-(3S)-hydroxytetradec-7-enoyl-CoA [mitochondria]. (No1), encoded by HADHA and EHHADH and ECHS1.
- cis-(3S)-hydroxytetradec-7-enoyl-CoA [mitochondria] + NAD+ [mitochondria] + 1.5288e-07 prot_P40939 [extracellular] + 1.5288e-07 prot_Q16836 [extracellular] + 1.5288e-07 prot_Q99714 [extracellular] -> 3-oxomyrist-7-enoyl-CoA [mitochondria] + H+ [mitochondria] + NADH [mitochondria]. (No1), encoded by HSD17B10 and HADHA and HADH.
- 3-oxomyrist-7-enoyl-CoA [mitochondria] + CoA [mitochondria] + 1.8769e-05 prot_P40939 [extracellular] + 1.8769e-05 prot_P42765 [extracellular] + 1.8769e-05 prot_P55084 [extracellular] -> (5Z)-dodecenoyl-CoA [mitochondria] + acetyl-CoA [mitochondria]. (No1), encoded by HADHA and HADHB and ACAA2.
- (5Z)-dodecenoyl-CoA -> pmet_HMR_3272_REV in the mitochondria. (reversible) (arm), encoded by ECH1 or ECI1 or ECI2.
- 5.6805e-08 prot_Q13011 [extracellular] + pmet_HMR_3272_REV [mitochondria] -> (2E)-dodecenoyl-CoA [mitochondria]. (reversible) (No1), encoded by ECH1.
- (2E)-dodecenoyl-CoA -> pmet_HMR_3272 in the mitochondria. (arm), encoded by ECH1 or ECI1 or ECI2.
- pmet_HMR_3272 [mitochondria] + 5.6805e-08 prot_Q13011 [extracellular] -> (5Z)-dodecenoyl-CoA [mitochondria]. (No1), encoded by ECH1.
- 1.0175e-05 prot_P42126 [extracellular] + pmet_HMR_3272 [mitochondria] -> (5Z)-dodecenoyl-CoA [mitochondria]. (No2), encoded by ECI1.
- 1.0175e-05 prot_O75521 [extracellular] + pmet_HMR_3272 [mitochondria] -> (5Z)-dodecenoyl-CoA [mitochondria]. (No3), encoded by ECI2.
- 1.0175e-05 prot_P42126 [extracellular] + pmet_HMR_3272_REV [mitochondria] -> (2E)-dodecenoyl-CoA [mitochondria]. (reversible) (No2), encoded by ECI1.
- 1.0175e-05 prot_O75521 [extracellular] + pmet_HMR_3272_REV [mitochondria] -> (2E)-dodecenoyl-CoA [mitochondria]. (reversible) (No3), encoded by ECI2.
- 1.4468e-05 prot_P11310 [extracellular] + pmet_HMR_3258 [mitochondria] -> FADH2 [mitochondria] + trans,cis-myristo-2,7-dienoyl-CoA [mitochondria]. (No2), encoded by ACADM.
- 2.8637e-08 prot_Q9H845 [extracellular] + pmet_HMR_3258 [mitochondria] -> FADH2 [mitochondria] + trans,cis-myristo-2,7-dienoyl-CoA [mitochondria]. (No3), encoded by ACAD9.
- 1.4468e-05 prot_P11310 [extracellular] + pmet_HMR_3250 [mitochondria] -> FADH2 [mitochondria] + trans,cis-hexadeca-2,9-dienoyl-CoA [mitochondria]. (No2), encoded by ACADM.
- 2.8637e-08 prot_Q9H845 [extracellular] + pmet_HMR_3250 [mitochondria] -> FADH2 [mitochondria] + trans,cis-hexadeca-2,9-dienoyl-CoA [mitochondria]. (No3), encoded by ACAD9.
- 1.4468e-05 prot_P11310 [extracellular] + pmet_HMR_3244 [mitochondria] -> FADH2 [mitochondria] + trans,cis-octadeca-2,11-dienoyl-CoA [mitochondria]. (No2), encoded by ACADM.
- 2.8637e-08 prot_Q9H845 [extracellular] + pmet_HMR_3244 [mitochondria] -> FADH2 [mitochondria] + trans,cis-octadeca-2,11-dienoyl-CoA [mitochondria]. (No3), encoded by ACAD9.
- 1.4468e-05 prot_P11310 [extracellular] + pmet_HMR_3240 [mitochondria] -> FADH2 [mitochondria] + trans,cis-2,13-eicosadienoyl-CoA [mitochondria]. (No2), encoded by ACADM.
- 2.8637e-08 prot_Q9H845 [extracellular] + pmet_HMR_3240 [mitochondria] -> FADH2 [mitochondria] + trans,cis-2,13-eicosadienoyl-CoA [mitochondria]. (No3), encoded by ACAD9.